Carbon metabolism - Candidatus Kinetoplastidibacterium blastocrithidiae TCC012E
KEGG pathway kbt01200
Organism: Candidatus Kinetoplastidibacterium blastocrithidiae TCC012E (Prokaryotes > Bacteria > Betaproteobacteria > Kinetoplastidibacterium)
The steps and any description are KEGG's general ones. This genome's genes are matched to them by orthology.
Class: Pathway map

Carbon metabolism is the most basic aspect of life. This map presents an overall view of central carbon metabolism, where the number of carbons is shown for each compound denoted by a circle, excluding a cofactor (CoA, CoM, THF, or THMPT) that is replaced by an asterisk. The map contains carbon utilization pathways of glycolysis (map00010), pentose phosphate pathway (map00030), and citrate cycle (map00020), and six known carbon fixation pathways (map00710 and map00720) as well as some pathways of methane metabolism (map00680). The six carbon fixation pathways are: (1) reductive pentose phosphate cycle (Calvin cycle) in plants and cyanobacteria that perform oxygenic photosynthesis, (2) reductive citrate cycle in photosynthetic green sulfur bacteria and some chemolithoautotrophs, (3) 3-hydroxypropionate bi-cycle in photosynthetic green nonsulfur bacteria, two variants of 4-hydroxybutyrate pathways in Crenarchaeota called (4) hydroxypropionate-hydroxybutyrate cycle and (5) dicarboxylate-hydroxybutyrate cycle, and (6) reductive acetyl-CoA pathway in methanogenic bacteria.

Pentose phosphate pathway, non-oxidative phase, fructose-6P => ribose-5P (module M00007, complete in this genome)
1) D-Fructose 6-phosphate + D-Glyceraldehyde 3-phosphate <=> D-Erythrose 4-phosphate + D-Xylulose 5-phosphate (R01067, EC 2.2.1.1). Catalysed by transketolase: BCUE_0350.
2) D-Erythrose 4-phosphate + D-Fructose 6-phosphate <=> Sedoheptulose 7-phosphate + D-Glyceraldehyde 3-phosphate. Sedoheptulose 7-phosphate + D-Glyceraldehyde 3-phosphate <=> D-Erythrose 4-phosphate + D-Fructose 6-phosphate (R08575, EC 2.2.1.2). Catalysed by transaldolase: BCUE_0367.
3) Sedoheptulose 7-phosphate + D-Glyceraldehyde 3-phosphate <=> D-Ribose 5-phosphate + D-Xylulose 5-phosphate (R01641, EC 2.2.1.1). Catalysed by transketolase: BCUE_0350.
4) D-Xylulose 5-phosphate <=> D-Ribulose 5-phosphate. D-Ribulose 5-phosphate <=> D-Xylulose 5-phosphate (R01529, EC 5.1.3.1). Catalysed by ribulose-phosphate 3-epimerase: BCUE_0255.
5) D-Ribulose 5-phosphate <=> D-Ribose 5-phosphate. D-Ribose 5-phosphate <=> D-Ribulose 5-phosphate (R01056, EC 5.3.1.6). Catalysed by ribose 5-phosphate isomerase A: BCUE_0424.

Reductive pentose phosphate cycle (Calvin cycle) (module M00165, partly present)
1) CO2 + D-Ribulose 1,5-bisphosphate => 3-Phospho-D-glycerate. Reaction R00024. No gene is listed for this step.
2) 3-Phospho-D-glycerate <=> 3-Phospho-D-glyceroyl phosphate. ATP + 3-Phospho-D-glycerate <=> ADP + 3-Phospho-D-glyceroyl phosphate (R01512, EC 2.7.2.3). Catalysed by phosphoglycerate kinase: BCUE_0352.
3) 3-Phospho-D-glyceroyl phosphate <=> D-Glyceraldehyde 3-phosphate. D-Glyceraldehyde 3-phosphate + Orthophosphate + NAD+ <=> 3-Phospho-D-glyceroyl phosphate + NADH + H+ (R01061, EC 1.2.1.12). Catalysed by glyceraldehyde 3-phosphate dehydrogenase (phosphorylating): BCUE_0351.
4) D-Glyceraldehyde 3-phosphate <=> Glycerone phosphate (R01015, EC 5.3.1.1). Catalysed by triosephosphate isomerase (TIM): BCUE_0783.
5) D-Glyceraldehyde 3-phosphate + Glycerone phosphate <=> D-Fructose 1,6-bisphosphate. D-Fructose 1,6-bisphosphate <=> Glycerone phosphate + D-Glyceraldehyde 3-phosphate (R01068, EC 4.1.2.13). Catalysed by fructose-bisphosphate aldolase, class II: BCUE_0355.
6) D-Fructose 1,6-bisphosphate => D-Fructose 6-phosphate. D-Fructose 1,6-bisphosphate + H2O <=> D-Fructose 6-phosphate + Orthophosphate (R00762, EC 3.1.3.11). Catalysed by fructose-1,6-bisphosphatase I: BCUE_0614.
7) D-Fructose 6-phosphate + D-Glyceraldehyde 3-phosphate <=> D-Erythrose 4-phosphate + D-Xylulose 5-phosphate. Reaction R01067 (BCUE_0350), as in step 1 of module M00007.
8) D-Erythrose 4-phosphate + Glycerone phosphate => Sedoheptulose 1,7-bisphosphate. Sedoheptulose 1,7-bisphosphate <=> Glycerone phosphate + D-Erythrose 4-phosphate (R01829, EC 4.1.2.13). Catalysed by fructose-bisphosphate aldolase, class II: BCUE_0355.
9) From the product of step 7: D-Erythrose 4-phosphate + D-Fructose 6-phosphate <=> Sedoheptulose 7-phosphate + D-Glyceraldehyde 3-phosphate. Reaction R08575 (BCUE_0367), as in step 2 of module M00007.
10) From the product of step 8: Sedoheptulose 1,7-bisphosphate => Sedoheptulose 7-phosphate. Reaction R01845. No gene is listed for this step.
11) Sedoheptulose 7-phosphate + D-Glyceraldehyde 3-phosphate <=> D-Ribose 5-phosphate + D-Xylulose 5-phosphate. Reaction R01641 (BCUE_0350), as in step 3 of module M00007.
12) D-Ribose 5-phosphate <=> D-Ribulose 5-phosphate. Reaction R01056 (BCUE_0424), as in step 5 of module M00007.
13) From the product of step 11: D-Xylulose 5-phosphate <=> D-Ribulose 5-phosphate. Reaction R01529 (BCUE_0255), as in step 4 of module M00007.
14) D-Ribulose 5-phosphate => D-Ribulose 1,5-bisphosphate. Reaction R01523. No gene is listed for this step.

Glycolysis (Embden-Meyerhof pathway), glucose => pyruvate (module M00001, partly present)
1) alpha-D-Glucose => alpha-D-Glucose 6-phosphate. Reaction R01786 or R02189 or R09085. No gene is listed for this step.
2) alpha-D-Glucose 6-phosphate <=> D-Fructose 6-phosphate. Reaction R13199. No gene is listed for this step.
3) D-Fructose 6-phosphate => D-Fructose 1,6-bisphosphate. Reaction R00756 or R05805. No gene is listed for this step.
4) D-Fructose 1,6-bisphosphate <=> Glycerone phosphate + D-Glyceraldehyde 3-phosphate. Reaction R01068 (BCUE_0355), as in step 5 of module M00165.
5) Glycerone phosphate <=> D-Glyceraldehyde 3-phosphate. Reaction R01015 (BCUE_0783), as in step 4 of module M00165.
6) D-Glyceraldehyde 3-phosphate <=> 3-Phospho-D-glyceroyl phosphate. Reaction R01061 (BCUE_0351), as in step 3 of module M00165.
7) 3-Phospho-D-glyceroyl phosphate <=> 3-Phospho-D-glycerate. Reaction R01512 (BCUE_0352), as in step 2 of module M00165.
8) 3-Phospho-D-glycerate <=> 2-Phospho-D-glycerate. 2-Phospho-D-glycerate <=> 3-Phospho-D-glycerate (R01518, EC 5.4.2.11). Catalysed by 2,3-bisphosphoglycerate-dependent phosphoglycerate mutase: BCUE_0060.
9) 2-Phospho-D-glycerate <=> Phosphoenolpyruvate. 2-Phospho-D-glycerate <=> Phosphoenolpyruvate + H2O (R00658, EC 4.2.1.11). Catalysed by enolase 1/2/3: BCUE_0705.
10) Phosphoenolpyruvate => Pyruvate. Reaction R00200. No gene is listed for this step.

C4-dicarboxylic acid cycle, NADP - malic enzyme type (module M00172, partly present)
1) Phosphoenolpyruvate => Oxaloacetate. Orthophosphate + Oxaloacetate <=> H2O + Phosphoenolpyruvate + CO2 (R00345, EC 4.1.1.31). Catalysed by phosphoenolpyruvate carboxylase: BCUE_0296.
2) Oxaloacetate <=> (S)-Malate. Reaction R00343. No gene is listed for this step.
3) (S)-Malate <=> Pyruvate + CO2. (S)-Malate + NADP+ <=> Pyruvate + CO2 + NADPH + H+ (R00216, EC 1.1.1.40). Catalysed by malate dehydrogenase (oxaloacetate-decarboxylating)(NADP+): BCUE_0703.
4) Pyruvate => Phosphoenolpyruvate. Reaction R00206. No gene is listed for this step.

Further reactions
Acetyl-CoA => Malonyl-CoA. ATP + Acetyl-CoA + HCO3- <=> ADP + Orthophosphate + Malonyl-CoA (R00742, EC 6.4.1.2). Catalysed by acetyl-CoA carboxylase, biotin carboxylase subunit: BCUE_0038; acetyl-CoA carboxylase carboxyl transferase subunit alpha: BCUE_0396; acetyl-CoA carboxylase carboxyl transferase subunit beta: BCUE_0741; acetyl-CoA carboxylase biotin carboxyl carrier protein: BCUE_0039.
Pyruvate => Phosphoenolpyruvate. ATP + Pyruvate + H2O <=> AMP + Phosphoenolpyruvate + Orthophosphate (R00199, EC 2.7.9.2). Catalysed by pyruvate, water dikinase: BCUE_0572.
Succinate <=> Succinyl-CoA. ATP + Succinate + CoA <=> ADP + Orthophosphate + Succinyl-CoA (R00405, EC 6.2.1.5). Catalysed by succinyl-CoA synthetase alpha subunit: BCUE_0443; succinyl-CoA synthetase beta subunit: BCUE_0442.
Glycine => L-Serine. 5,10-Methylenetetrahydrofolate + Glycine + H2O <=> Tetrahydrofolate + L-Serine (R00945, EC 2.1.2.1). Catalysed by glycine hydroxymethyltransferase: BCUE_0023.
Glycine => Ammonia. Glycine + Tetrahydrofolate + NAD+ <=> 5,10-Methylenetetrahydrofolate + Ammonia + CO2 + NADH + H+ (R01221, EC 1.4.1.27). Catalysed by dihydrolipoyl dehydrogenase: BCUE_0538, BCUE_0700.
Acetate => Acetyl-CoA. ATP + Acetate + CoA <=> AMP + Diphosphate + Acetyl-CoA (R00235, EC 6.2.1.1). Catalysed by acetyl-CoA synthetase: BCUE_0711.
10-Formyltetrahydrofolate => 5,10-Methenyltetrahydrofolate. 5,10-Methenyltetrahydrofolate + H2O <=> 10-Formyltetrahydrofolate + H+ (R01655, EC 3.5.4.9). Catalysed by methylenetetrahydrofolate dehydrogenase (NADP+) / methenyltetrahydrofolate cyclohydrolase: BCUE_0534.
5,10-Methenyltetrahydrofolate => 5,10-Methylenetetrahydrofolate. 5,10-Methylenetetrahydrofolate + NADP+ <=> 5,10-Methenyltetrahydrofolate + NADPH (R01220, EC 1.5.1.5). Catalysed by methylenetetrahydrofolate dehydrogenase (NADP+) / methenyltetrahydrofolate cyclohydrolase: BCUE_0534.
Dihydrolipoylprotein => Lipoylprotein. Dihydrolipoylprotein + NAD+ <=> Lipoylprotein + NADH + H+ (R03815, EC 1.8.1.4). Catalysed by dihydrolipoyl dehydrogenase: BCUE_0538, BCUE_0700.
3-Phosphonooxypyruvate => O-Phospho-L-serine. O-Phospho-L-serine + 2-Oxoglutarate <=> 3-Phosphonooxypyruvate + L-Glutamate (R04173, EC 2.6.1.52). Catalysed by phosphoserine aminotransferase: BCUE_0692.
D-Ribose 5-phosphate <=> 5-Phospho-alpha-D-ribose 1-diphosphate. ATP + D-Ribose 5-phosphate <=> AMP + 5-Phospho-alpha-D-ribose 1-diphosphate (R01049, EC 2.7.6.1). Catalysed by ribose-phosphate pyrophosphokinase: BCUE_0318.
Pyruvate => Acetyl-CoA. Pyruvate + CoA + NAD+ <=> Acetyl-CoA + CO2 + NADH + H+ (R00209, EC 1.2.1.104). Catalysed by pyruvate dehydrogenase E1 component: BCUE_0535; dihydrolipoyl dehydrogenase: BCUE_0538, BCUE_0700; pyruvate dehydrogenase E2 component (dihydrolipoyllysine-residue acetyltransferase): BCUE_0537.
2-Oxoglutarate => Succinyl-CoA. 2-Oxoglutarate + CoA + NAD+ <=> Succinyl-CoA + CO2 + NADH + H+ (R08549, EC 1.2.1.105). Catalysed by 2-oxoglutarate dehydrogenase E1 component: BCUE_0702; dihydrolipoyl dehydrogenase: BCUE_0538, BCUE_0700; 2-oxoglutarate dehydrogenase E2 component (dihydrolipoamide succinyltransferase): BCUE_0701.
L-Serine => Ammonia + Pyruvate. L-Serine <=> Pyruvate + Ammonia (R00220, EC 4.3.1.19). Catalysed by threonine dehydratase: BCUE_0074.

Modules complete in this genome
PRPP biosynthesis, ribose-5P => PRPP (M00005)
Pentose phosphate pathway, non-oxidative phase, fructose-6P => ribose-5P (M00007)
Pyruvate oxidation, pyruvate => acetyl-CoA (M00307)
